One subsystem of heat_YPD_2 (sysyboom/iCNG99), a genome-scale metabolic model of an organism or community that the file does not name: 31 reactions.
The model file names no subsystems; reactions are grouped by the subsystem or pathway that their identifiers have in BiGG, VMH, KEGG or MetaCyc, so a group may be only a fragment of its pathway.

reaction | equation | compartment | EC | gene rule | PMID
11-cis-Retinol:NAD+ oxidoreductase | NAD + 11-cis-Retinol -> NADH + H+ + 11-cis-Retinal | cytosol | - | - | -
retinol: NADP+ oxidoreductase | Retinol + NADP -> Retinal + NADPH + H+ | er | - | - | -
retinol: NADP+ oxidoreductase | Retinol + NADP -> Retinal + NADPH + H+ | ex | - | - | -
rxn11894 | NADP + 9-cis-Retinol -> NADPH + H+ + 9-cis-Retinal | cytosol | - | - | -
retinal:NAD+ oxidoreductase | NAD + H2O + 9-cis-Retinal -> NADH + 2 H+ + 9-cis-Retinoic acid | cytosol | - | - | -
rxn11894 | NADP + 9-cis-Retinol -> NADPH + H+ + 9-cis-Retinal | er | - | - | -
rxn11894 | NADP + 9-cis-Retinol -> NADPH + H+ + 9-cis-Retinal | ex | - | - | -
Retinol:NAD+ oxidoreductase | Retinol + NAD -> Retinal + NADH + H+ | mitochondrion | - | - | -
retinal:NAD+ oxidoreductase | Retinal + NAD + H2O -> Tretin M + NADH + 2 H+ | mitochondrion | - | - | -
Palmitoyl-CoA:retinol O-acyltransferase | Palmitoyl-CoA + 11-cis-Retinol -> CoA + 11-cis-Retinyl palmitate | cytosol | - | - | -
retinal:NAD+ oxidoreductase | NAD + H2O + 9-cis-Retinal -> NADH + 2 H+ + 9-cis-Retinoic acid | mitochondrion | - | - | -
11-cis-retinol: NADP+ oxidoreductase | NADP + 11-cis-Retinol -> NADPH + H+ + 11-cis-Retinal | cytosol | - | - | -
11-cis-retinol: NADP+ oxidoreductase | NADP + 11-cis-Retinol -> NADPH + H+ + 11-cis-Retinal | er | - | - | -
11-cis-retinol: NADP+ oxidoreductase | NADP + 11-cis-Retinol -> NADPH + H+ + 11-cis-Retinal | ex | - | - | -
rxn11900 | Tretin M + O2 + 2 H+ + Reduced flavoprotein -> H2O + all-trans-18-Hydroxyretinoic acid + Oxidized flavoprotein | er | - | - | -
rxn11901 | Tretin M + O2 + NADPH + H+ -> NADP + H2O + all-trans-5,6-Epoxyretinoic acid | er | - | - | -
rxn11902 | Tretin M + O2 + 2 H+ + Reduced flavoprotein -> H2O + all-trans-4-Hydroxyretinoic acid + Oxidized flavoprotein | er | - | - | -
rxn11900 | Tretin M + O2 + 2 H+ + Reduced flavoprotein -> H2O + all-trans-18-Hydroxyretinoic acid + Oxidized flavoprotein | ex | - | - | -
rxn11901 | Tretin M + O2 + NADPH + H+ -> NADP + H2O + all-trans-5,6-Epoxyretinoic acid | ex | - | - | -
rxn11902 | Tretin M + O2 + 2 H+ + Reduced flavoprotein -> H2O + all-trans-4-Hydroxyretinoic acid + Oxidized flavoprotein | ex | - | - | -
rxn03415 | Bathorhodopsin -> Lumirhodopsin | cytosol | - | - | -
rxn04144 | Lumirhodopsin -> Metarhodopsin | cytosol | - | - | -
retinol: NADP+ oxidoreductase | Retinol + NADP -> Retinal + NADPH + H+ | cytosol | - | - | -
retinal:NAD+ oxidoreductase | Retinal + NAD + H2O -> Tretin M + NADH + 2 H+ | cytosol | - | - | -
rxn11900 | Tretin M + O2 + 2 H+ + Reduced flavoprotein -> H2O + all-trans-18-Hydroxyretinoic acid + Oxidized flavoprotein | cytosol | - | - | -
rxn11901 | Tretin M + O2 + NADPH + H+ -> NADP + H2O + all-trans-5,6-Epoxyretinoic acid | cytosol | - | - | -
rxn11902 | Tretin M + O2 + 2 H+ + Reduced flavoprotein -> H2O + all-trans-4-Hydroxyretinoic acid + Oxidized flavoprotein | cytosol | - | - | -
Retinol:NAD+ oxidoreductase | Retinol + NAD -> Retinal + NADH + H+ | cytosol | - | - | -
Acyl-CoA:retinol O-acyltransferase | Retinol + Acyl-CoA -> Retinyl ester + 6 H+ + CoA | cytosol | - | - | -
Palmitoyl-CoA:retinol O-acyltransferase | Retinol + Palmitoyl-CoA -> Retinol palmitate + CoA | cytosol | - | - | -
Retinyl-palmitate palmitohydrolase | Retinol palmitate + H2O -> Retinol + Palmitate + H+ | cytosol | - | - | -

Subsystem: Retinol metabolism